Sphingolipid metabolism - Enterobacter sp. T2
KEGG pathway enz00600
Organism: Enterobacter sp. T2 (Prokaryotes > Bacteria > Enterobacteria > Enterobacter)
Projected from a reference pathway through KEGG orthologs, so not all of it need apply to this organism.
Only part of this genome's gene assignments is listed here.
Class: Metabolism > Lipid metabolism

Reactions
- Digalactosylceramide => Galactosylceramide. Digalactosylceramide + H2O <=> Galactosylceramide + D-Galactose (R04019, EC 3.2.1.22). Catalysed by alpha-galactosidase: G0034_22730.
- Lactosylceramide => Glucosylceramide. Lactosylceramide + H2O <=> Glucosylceramide + D-Galactose (R03355, EC 3.2.1.23). Catalysed by beta-galactosidase: G0034_05065.
- Gangliotriaosylceramide-II3 sulfate => Lactosylceramide sulfate. Gangliotriaosylceramide-II3 sulfate + H2O <=> Lactosylceramide sulfate + N-Acetyl-D-galactosamine (R12963, EC 3.2.1.52). Catalysed by hexosaminidase: G0034_02360.
- Globoside => alpha-D-Galactosyl-(1->4)-beta-D-galactosyl-(1->4)-beta-D-glucosyl-(1<->1)-ceramide. alpha-D-Galactosyl-(1->4)-beta-D-galactosyl-(1->4)-beta-D-glucosyl-(1<->1)-ceramide + N-Acetyl-D-galactosamine <=> Globoside + H2O (R04184, EC 3.2.1.52). Catalysed by hexosaminidase: G0034_02360.
- alpha-D-Galactosyl-(1->4)-beta-D-galactosyl-(1->4)-beta-D-glucosyl-(1<->1)-ceramide => Lactosylceramide. alpha-D-Galactosyl-(1->4)-beta-D-galactosyl-(1->4)-beta-D-glucosyl-(1<->1)-ceramide + H2O <=> D-Galactose + Lactosylceramide (R03618, EC 3.2.1.22). Catalysed by alpha-galactosidase: G0034_22730.
- N-Acetyl-D-galactosaminyl-(N-acetylneuraminyl)-D-galactosyl-D-glucosylceramide => GM3. N-Acetyl-D-galactosaminyl-(N-acetylneuraminyl)-D-galactosyl-D-glucosylceramide + H2O <=> GM3 + N-Acetyl-D-galactosamine (R04586, EC 3.2.1.52). Catalysed by hexosaminidase: G0034_02360.
- GA2 => Lactosylceramide. GA2 + H2O <=> Lactosylceramide + N-Acetyl-D-galactosamine (R03492, EC 3.2.1.52). Catalysed by hexosaminidase: G0034_02360.
